Primary amine metabolism in Escherichia coli KTE63
Subsystem of AGORA2 Escherichia coli KTE63, a genome-scale metabolic model of Escherichia coli KTE63, version 2.01. It holds 4 reactions and 6 genes.

1. N-Methyl-2-oxoglutaramate methylamidohydrolase
   H2O + N-Methyl-2-oxoglutaramate ⇌ 2-Oxoglutarate + methylammonium  (cytosol)
   Genes: A1SY_RS00215 or WP_001297937.1

2. Octopamine hydro-lyase (deaminating)
   p-Hydroxyphenylethanolamine ⇌ (4-hydroxyphenyl)acetaldehyde + Ammonium  (cytosol)
   Genes: A1SY_RS08300 or WP_001529341.1

3. NADH:trimethylamine-N-oxide oxidoreductase, irreversible
   FAD + H2O + trimethylamine → FADH2 + H+ + Trimethylamine N-oxide  (cytosol)
   Genes: A1SY_RS14910 or A1SY_RS10565

4. NADH:trimethylamine-N-oxide oxidorductase, irreversible
   2 H+ + NADH + Trimethylamine N-oxide → H2O + NAD+ + trimethylamine  (cytosol)
   Genes: A1SY_RS10565 or A1SY_RS14910